Nitrogen metabolism in Veillonella dispar ATCC 17748
Subsystem of . (ModelSEED/MicrobiomeNotebooks), a genome-scale metabolic model of Veillonella dispar ATCC 17748. It holds 5 reactions and 6 genes.
The model file names no subsystems; reactions are grouped by the subsystem or pathway that their identifiers have in BiGG, VMH, KEGG or MetaCyc, so a group may be only a fragment of its pathway.

1. nitrous-oxide:NAD+ oxidoreductase (rxn01806_c0), EC 1.7.1.14
   NADH [cytosol] + H+ [cytosol] + 2 NO [extracellular] => H2O [cytosol] + NAD [cytosol] + Nitrous oxide [extracellular]
   Genes: NBPJEL_08070 or NBPJEL_00445

2. carbonate hydro-lyase (carbon-dioxide-forming) (rxn00102_c0), EC 4.2.1.1
   H+ + H2CO3 <=> H2O + CO2  (cytosol)
   Genes: NBPJEL_01085 or NBPJEL_02515 or NBPJEL_01085 or NBPJEL_02515

3. ammonia:NAD+ oxidoreductase (rxn00109_c0), EC 1.7.1.10, 1.7.99.1
   H2O + NAD + NH3 <=> NADH + 2 H+ + Hydroxylamine  (cytosol)
   Genes: NBPJEL_08160

4. Ammonia:ferredoxin oxidoreductase (rxn05893_c0), EC 1.7.7.1
   8 H+ + Nitrite + 6 Reducedferredoxin => 2 H2O + NH3 + 6 Oxidizedferredoxin  (cytosol)
   Genes: NBPJEL_08990

5. carbamate hydro-lyase (rxn05064_c0), EC 3.5.1.110, 4.2.1.104
   2 H+ + Carbamate => CO2 + NH3  (cytosol)